tetrahydromonapterin biosynthesis in an organism or community that the file does not name
Subsystem of akk_GCF_000020225.1 (Zhangjyfree/fast-mic-manuscript), a genome-scale metabolic model of an organism or community that the file does not name. It holds 5 reactions and 1 gene.

- H2O + GTP → 2 H+ + Formate + 7,8-Dihydroneopterin 3'-triphosphate in the cytosol. GTP 7,8-8,9-dihydrolase (EC 3.5.4.16), encoded by NC_010655_1_95.
- H2O + Formamidopyrimidine nucleoside triphosphate ⇌ H+ + Formate + 2,5-Diaminopyrimidine nucleoside triphosphate in the cytosol. formamidopyrimidine nucleoside triphosphate amidohydrolase (EC 3.5.4.16), encoded by NC_010655_1_95.
- 2,5-Diaminopyrimidine nucleoside triphosphate ⇌ 2,5-Diamino-6-(5'-triphosphoryl-3',4'-trihydroxy-2'-oxopentyl)- amino-4-oxopyrimidine in the cytosol. 2,5-Diaminopyrimidine nucleoside triphosphate mutase (EC 3.5.4.16), encoded by NC_010655_1_95.
- 2,5-Diamino-6-(5'-triphosphoryl-3',4'-trihydroxy-2'-oxopentyl)- amino-4-oxopyrimidine → H2O + 7,8-Dihydroneopterin 3'-triphosphate in the cytosol. 2-Amino-4-hydroxy-6-(erythro-1,2,3-trihydroxypropyl) dihydropteridine triphosphate hydrolase (EC 3.5.4.16), encoded by NC_010655_1_95.
- H2O + GTP → H+ + Formamidopyrimidine nucleoside triphosphate in the cytosol. GTP 8,9-hydrolase (EC 3.5.4.16), encoded by NC_010655_1_95.